Phenylpropanoid biosynthesis in Actinobacillus pleuropneumoniae serovar 7 str AP76
Subsystem of AGORA2 Actinobacillus pleuropneumoniae serovar 7 str AP76, a genome-scale metabolic model of Actinobacillus pleuropneumoniae serovar 7 str AP76, version 2.01. It holds 4 reactions and 2 genes.

1. Coniferyl aldehyde:NADP oxidoreductase
   Coniferaldehyde + H2O + NADP+ <=> Ferulate + 2 H+ + NADPH  (cytosol)
   Genes: hemA [WP_005596438.1] or APP7_RS02180

2. Coniferyl aldehyde:NAD oxidoreductase
   Coniferaldehyde + H2O + NAD+ <=> Ferulate + 2 H+ + NADH  (cytosol)
   Genes: APP7_RS02180 or hemA [WP_005596438.1]

3. sinapoyl aldehyde:NADP oxidoreductase
   H2O + NADP+ + Sinapaldehyde <=> 2 H+ + NADPH + Sinapate  (cytosol)
   Genes: hemA [WP_005596438.1] or APP7_RS02180

4. sinapoyl aldehyde:NAD oxidoreductase
   H2O + NAD+ + Sinapaldehyde <=> 2 H+ + NADH + Sinapate  (cytosol)
   Genes: APP7_RS02180 or hemA [WP_005596438.1]

Genes: hemA, APP7_RS02180